One subsystem of v4.1.2 (Halion1/dFBA-Y.lipo), a genome-scale metabolic model of Yarrowia lipolytica: 21 reactions and 20 genes.

1. D-fructose 1-phosphate D-glyceraldehyde-3-phosphate-lyase, EC 4.1.2.13
   D-fructose 1-phosphate ⇌ D-glyceraldehyde + dihydroxyacetone phosphate  (cytoplasm)
   Genes: YALI0E26004g
   KEGG R02568
   Note: Reaction included due to orthology and bidirectional BLAST with S. cerevisiae gene, added by getModelFromHomology

2. fructose-bisphosphate aldolase, EC 4.1.2.13
   D-fructose 1,6-bisphosphate ⇌ dihydroxyacetone phosphate + glyceraldehyde 3-phosphate  (cytoplasm)
   Genes: YALI0E26004g
   Evidence: PMID 8435847
   Note: Reaction included due to orthology and bidirectional BLAST with S. cerevisiae gene, added by getModelFromHomology

3. sedoheptulose 1,7-bisphosphate D-glyceraldehyde-3-phosphate-lyase, EC 4.1.2.13
   sedoheptulose 1,7-bisphosphate ⇌ D-erythrose 4-phosphate + dihydroxyacetone phosphate  (cytoplasm)
   Genes: YALI0E26004g
   KEGG R01829
   Note: Reaction included due to orthology and bidirectional BLAST with S. cerevisiae gene, added by getModelFromHomology

4. transaldolase, EC 2.2.1.2
   glyceraldehyde 3-phosphate + sedoheptulose 7-phosphate ⇌ D-erythrose 4-phosphate + D-fructose 6-phosphate  (cytoplasm)
   Genes: YALI0F15587g
   Evidence: PMID 8300619
   Note: Reaction included due to orthology and bidirectional BLAST with S. cerevisiae gene, added by getModelFromHomology

5. transketolase 2, EC 2.2.1.1
   D-erythrose 4-phosphate + D-xylulose 5-phosphate ⇌ D-fructose 6-phosphate + glyceraldehyde 3-phosphate  (cytoplasm)
   Genes: YALI0E06479g
   Note: Reaction included due to orthology and bidirectional BLAST with S. cerevisiae gene, added by getModelFromHomology

6. glucose-6-phosphate isomerase, EC 5.3.1.9
   D-glucose 6-phosphate ⇌ D-fructose 6-phosphate  (cytoplasm)
   Genes: YALI0F07711g
   Evidence: PMID 8435847
   KEGG R00771
   Note: Reaction included due to orthology and bidirectional BLAST with S. cerevisiae gene, added by getModelFromHomology

7. phosphofructokinase, EC 2.7.1.11
   ATP + D-fructose 6-phosphate → ADP + D-fructose 1,6-bisphosphate + H+  (cytoplasm)
   Genes: YALI0D16357g and YALI0D16357g
   Evidence: PMID 3007939
   KEGG R00756
   Note: Reaction included due to bidirectional BLAST with S. cerevisiae gene, added by getModelFromHomology

8. fructose-bisphosphatase, EC 3.1.3.11
   D-fructose 1,6-bisphosphate + H2O → D-fructose 6-phosphate + phosphate  (cytoplasm)
   Genes: YALI0A15972g
   KEGG R00762
   Note: Reaction included due to orthology and bidirectional BLAST with S. cerevisiae gene, added by getModelFromHomology

9. transketolase 1, EC 2.2.1.1
   D-xylulose 5-phosphate + ribose-5-phosphate ⇌ glyceraldehyde 3-phosphate + sedoheptulose 7-phosphate  (cytoplasm)
   Genes: YALI0E06479g
   Evidence: PMID 8268320
   Note: Reaction included due to orthology and bidirectional BLAST with S. cerevisiae gene, added by getModelFromHomology

10. phosphofructokinase (s7p), EC 2.7.1.11
   ATP + sedoheptulose 7-phosphate → ADP + H+ + sedoheptulose 1,7-bisphosphate  (cytoplasm)
   Genes: YALI0D16357g and YALI0D16357g
   KEGG R01843
   Note: Reaction included due to bidirectional BLAST with S. cerevisiae gene, added by getModelFromHomology

11. deoxyribokinase, EC 2.7.1.15
   ATP + 2-deoxy-D-ribose → ADP + H+ + 2-deoxy-D-ribose 5-phosphate  (cytoplasm)
   Genes: YALI0B14927g
   KEGG R02750
   Note: Reaction curated in iYali4.0

12. glucose 6-phosphate dehydrogenase, EC 1.1.1.49
   D-glucose 6-phosphate + NADP(+) → 6-O-phosphono-D-glucono-1,5-lactone + H+ + NADPH  (cytoplasm)
   Genes: YALI0E22649g
   Evidence: PMID 2269430
   KEGG R00835
   Note: Reaction included due to orthology and bidirectional BLAST with S. cerevisiae gene, added by getModelFromHomology

13. 6-phosphogluconolactonase, EC 3.1.1.31
   6-O-phosphono-D-glucono-1,5-lactone + H2O → 6-phospho-D-gluconate + H+  (cytoplasm)
   Genes: YALI0C19085g or YALI0E11671g
   Evidence: PMID 14454532
   KEGG R02035

14. phosphogluconate dehydrogenase, EC 1.1.1.44
   6-phospho-D-gluconate + NADP(+) → CO2 + D-ribulose 5-phosphate + NADPH  (cytoplasm)
   Genes: YALI0B15598g
   Evidence: PMID 24626
   KEGG R01528
   Note: Reaction included due to orthology and bidirectional BLAST with S. cerevisiae gene, added by getModelFromHomology

15. ribose-5-phosphate isomerase, EC 5.3.1.6
   D-ribulose 5-phosphate ⇌ ribose-5-phosphate  (cytoplasm)
   Genes: YALI0B06941g
   Evidence: PMID 9763699
   Note: Reaction included due to bidirectional BLAST with S. cerevisiae gene, added by getModelFromHomology

16. phosphopentomutase, EC 5.4.2.2, 5.4.2.7
   alpha-D-ribose 1-phosphate ⇌ ribose-5-phosphate  (cytoplasm)
   Genes: YALI0E02090g or YALI0E02244g
   Note: Reaction included due to orthology and bidirectional BLAST with S. cerevisiae gene, added by getModelFromHomology

17. phosphoribosylpyrophosphate synthetase, EC 2.7.6.1
   ATP + ribose-5-phosphate → AMP + H+ + PRPP  (cytoplasm)
   Genes: (YALI0E32351g and YALI0B00836g) or (YALI0F25047g and YALI0B13552g)
   Evidence: PMID 10212224
   Note: Reaction included due to orthology and bidirectional BLAST with S. cerevisiae gene, added by getModelFromHomology, manual curated grRules

18. ribulose 5-phosphate 3-epimerase, EC 5.1.3.1
   D-ribulose 5-phosphate ⇌ D-xylulose 5-phosphate  (cytoplasm)
   Genes: YALI0C11880g
   Evidence: PMID 9032985
   KEGG R01529
   Note: Reaction included due to orthology and bidirectional BLAST with S. cerevisiae gene, added by getModelFromHomology

19. phosphoglucomutase, EC 5.4.2.2
   D-glucose 6-phosphate ⇌ D-glucose 1-phosphate  (cytoplasm)
   Genes: YALI0E02090g
   Evidence: PMID 18042468, 8119301
   KEGG R08639
   Note: Reaction included due to orthology and bidirectional BLAST with S. cerevisiae gene, added by getModelFromHomology

20. ribokinase, EC 2.7.1.15
   ATP + D-ribose → ADP + H+ + ribose-5-phosphate  (cytoplasm)
   Genes: YALI0B14927g
   Evidence: PMID 1964349
   Note: Reaction curated in iYali4.0

21. ATP:D-Gluconate 6-phosphotransferase, EC 2.7.1.12
   ATP + D-gluconate → 6-phospho-D-gluconate + ADP + H+  (cytoplasm)
   Genes: YALI0F07821g
   Note: Reaction curated by previous model reconstruction (iNL895, iYL619_PCP, etc.)

Genes: YALI0C19085g, YALI0E11671g, YALI0E26004g, YALI0B14927g, YALI0A15972g, YALI0E22649g, YALI0F07711g, YALI0D16357g, YALI0E02090g, YALI0B15598g, YALI0E02244g, YALI0E32351g, YALI0B00836g, YALI0F25047g, YALI0B13552g, YALI0B06941g, YALI0C11880g, YALI0F15587g, YALI0E06479g, YALI0F07821g

Subsystem: Pentose phosphate pathway